Nitrotoluene degradation in Syntrophus aciditrophicus (strain SB)
Subsystem of Path2Models BMID000000140241, a genome-scale metabolic model of Syntrophus aciditrophicus (strain SB). It holds 1 reaction and 9 genes.
The model assigns no subsystems; reactions are grouped by the KEGG pathway of their KEGG reaction, so a group may be only a fragment of its pathway. Arrows are two-way because the pipeline did not curate directions.

1. R08034, EC 1.12.7.2, 1.12.99.6, 1.2.7.1, 1.2.7.4, 1.2.99.2, 2.1.1.245
   2,4-Diamino-6-nitrotoluene <=> 2,4-Diamino-6-hydroxylaminotoluene  (intracellular)
   Genes: SYN_00154 or SYN_00155 or SYN_00156 or SYN_00157 or SYN_00691 or SYN_00692 or SYN_00693 or SYN_00694 or SYN_00351
   KEGG R08034

Genes: SYN_00154, SYN_00155, SYN_00156, SYN_00157, SYN_00691, SYN_00692, SYN_00693, SYN_00694, SYN_00351